EMBL GEMs Lactobacillus paracasei ATCC 334: Nucleotide Salvage Pathway
Organism: Lactobacillus paracasei ATCC 334
75 reactions and 32 genes.
The model file names no subsystems; reactions are grouped by the subsystem or pathway that their identifiers have in BiGG, VMH, KEGG or MetaCyc, so a group may be only a fragment of its pathway.

1. 2',3'-cyclic-nucleotide phosphodiesterase (UMP) (periplasm), EC 3.1.4.16
   2',3'-Cyclic UMP + H2O → 3'-UMP + H+  (periplasm)
   Genes: YP_806580.1

2. 3'-nucleotidase (UMP) (periplasm), EC 3.1.3.6
   3'-UMP + H2O → Phosphate + Uridine  (periplasm)
   Genes: YP_806580.1

3. 2',3'-cyclic-nucleotide phosphodiesterase (CMP) (periplasm), EC 3.1.4.16
   2',3'-Cyclic CMP + H2O → 3'-cmp + H+  (periplasm)
   Genes: YP_806580.1

4. 3'-nucleotidase (CMP) (periplasm), EC 3.1.3.6
   3'-cmp + H2O → Cytidine + Phosphate  (periplasm)
   Genes: YP_806580.1

5. 2',3'-cyclic-nucleotide phosphodiesterase (AMP) (periplasm), EC 3.1.4.16
   2',3'-Cyclic AMP + H2O → 3'-AMP + H+  (periplasm)
   Genes: YP_806580.1

6. 3'-nucleotidase (AMP) (periplasm), EC 3.1.3.6
   3'-AMP + H2O → Adenosine + Phosphate  (periplasm)
   Genes: YP_806580.1

7. 2',3'-cyclic-nucleotide phosphodiesterase (GMP) (periplasm), EC 3.1.4.16
   2',3'-Cyclic GMP + H2O → 3'-GMP + H+  (periplasm)
   Genes: YP_806580.1

8. 3'-nucleotidase (GMP) (periplasm), EC 3.1.3.6
   3'-GMP + H2O → Guanosine + Phosphate  (periplasm)
   Genes: YP_806580.1

9. Adenylate kinase, EC 2.7.4.3
   AMP + ATP ⇌ 2 ADP  (cytosol)
   Genes: YP_807660.1

10. Adentylate kinase (GTP), EC 2.7.4.4
   AMP + GTP ⇌ ADP + GDP  (cytosol)
   Genes: YP_807660.1

11. Adentylate kinase (ITP)
   AMP + ITP ⇌ ADP + IDP  (cytosol)
   Genes: YP_807660.1

12. Cytosine deaminase, EC 3.5.4.1
   Cytosine + H+ + H2O → Ammonium + Uracil  (cytosol)
   Genes: YP_807450.1

13. Deoxyuridine phosphorylase, EC 2.4.2.4
   Deoxyuridine + Phosphate ⇌ 2-Deoxy-D-ribose 1-phosphate + Uracil  (cytosol)
   Genes: YP_807395.1 or YP_807529.1

14. Purine-nucleoside phosphorylase (Deoxyadenosine), EC 2.4.2.1
   Deoxyadenosine + Phosphate ⇌ 2-Deoxy-D-ribose 1-phosphate + Adenine  (cytosol)
   Genes: YP_805582.1 or YP_807529.1

15. Purine-nucleoside phosphorylase (Deoxyguanosine), EC 2.4.2.4
   Deoxyguanosine + Phosphate ⇌ 2-Deoxy-D-ribose 1-phosphate + Guanine  (cytosol)
   Genes: YP_805582.1

16. Purine-nucleoside phosphorylase (Deoxyinosine), EC 2.4.2.4
   Deoxyinosine + Phosphate ⇌ 2-Deoxy-D-ribose 1-phosphate + Hypoxanthine  (cytosol)
   Genes: YP_805582.1

17. Thymidine phosphorylase, EC 2.4.2.4
   Phosphate + Thymidine ⇌ 2-Deoxy-D-ribose 1-phosphate + Thymine  (cytosol)
   Genes: YP_807395.1

18. Hypoxanthine phosphoribosyltransferase (Hypoxanthine), EC 2.4.2.8
   Hypoxanthine + 5-Phospho-alpha-D-ribose 1-diphosphate → IMP + Diphosphate  (cytosol)
   Genes: YP_807706.1

19. Purine-nucleoside phosphorylase (Inosine), EC 2.4.2.15
   Inosine + Phosphate ⇌ Hypoxanthine + Alpha-D-Ribose 1-phosphate  (cytosol)
   Genes: YP_805582.1

20. Purine-nucleoside phosphorylase (Adenosine), EC 2.4.2.1
   Adenosine + Phosphate ⇌ Adenine + Alpha-D-Ribose 1-phosphate  (cytosol)
   Genes: YP_805582.1 or YP_807529.1

21. Adenine phosphoribosyltransferase, EC 2.4.2.8
   Adenine + 5-Phospho-alpha-D-ribose 1-diphosphate → AMP + Diphosphate  (cytosol)
   Genes: YP_806773.1 or YP_807750.1

22. Purine-nucleoside phosphorylase (Guanosine), EC 2.4.2.15
   Guanosine + Phosphate ⇌ Guanine + Alpha-D-Ribose 1-phosphate  (cytosol)
   Genes: YP_805582.1

23. Guanine deaminase, EC 3.5.4.3
   Guanine + H+ + H2O → Ammonium + Xanthine  (cytosol)
   Genes: YP_806369.1

24. Purine-nucleoside phosphorylase (Xanthosine), EC 2.4.2.1
   Phosphate + Xanthosine ⇌ Alpha-D-Ribose 1-phosphate + Xanthine  (cytosol)
   Genes: YP_805582.1

25. Pyrimidine-nucleoside phosphorylase (uracil), EC 2.4.2.3
   Phosphate + Uridine ⇌ Alpha-D-Ribose 1-phosphate + Uracil  (cytosol)
   Genes: YP_807395.1

26. Uracil phosphoribosyltransferase, EC 2.4.2.9
   5-Phospho-alpha-D-ribose 1-diphosphate + Uracil → Diphosphate + UMP  (cytosol)
   Genes: YP_806389.1 or YP_806677.1

27. 5'-nucleotidase (UMP), EC 3.1.3.5
   H2O + UMP → Phosphate + Uridine  (cytosol)
   Genes: YP_806089.1 or YP_806580.1

28. Uridine kinase  ATPUridine, EC 2.7.1.48
   ATP + Uridine → ADP + H+ + UMP  (cytosol)
   Genes: YP_806884.1

29. UMP kinase, EC 2.7.4.4
   ATP + UMP ⇌ ADP + UDP  (cytosol)
   Genes: YP_806598.1 or YP_806800.1

30. Uridine kinase (GTP:Uridine), EC 2.7.1.48
   GTP + Uridine → GDP + H+ + UMP  (cytosol)
   Genes: YP_806884.1

31. Xanthine phosphoribosyltransferase, EC 2.4.2.8
   5-Phospho-alpha-D-ribose 1-diphosphate + Xanthine → Diphosphate + Xanthosine 5'-phosphate  (cytosol)
   Genes: YP_806350.1

32. 5'-nucleotidase (XMP), EC 3.1.3.5
   H2O + Xanthosine 5'-phosphate → Phosphate + Xanthosine  (cytosol)
   Genes: YP_806580.1

33. Guanine phosphoribosyltransferase, EC 2.4.2.8
   Guanine + 5-Phospho-alpha-D-ribose 1-diphosphate → GMP + Diphosphate  (cytosol)
   Genes: YP_806773.1 or YP_807706.1 or YP_807750.1

34. Guanylate kinase (GMP:ATP), EC 2.7.4.8
   ATP + GMP ⇌ ADP + GDP  (cytosol)
   Genes: YP_806845.1 or YP_807224.1

35. 5'-nucleotidase (GMP), EC 3.1.3.5
   GMP + H2O → Guanosine + Phosphate  (cytosol)
   Genes: YP_806580.1

36. Cytidylate kinase (CMP), EC 2.7.4.25
   ATP + CMP ⇌ ADP + CDP  (cytosol)
   Genes: YP_806598.1

37. Nucleoside-diphosphate kinase (ATP:CDP), EC 2.7.4.6
   ATP + CDP ⇌ ADP + CTP  (cytosol)
   Genes: YP_806026.1

38. Nucleoside-triphosphatase (CTP), EC 3.6.1.5
   CTP + H2O → CDP + H+ + Phosphate  (cytosol)
   Genes: YP_806837.1

39. Ribonucleoside-diphosphate reductase (CDP), EC 1.17.4.1
   CDP + Reduced thioredoxin → DCDP + H2O + Oxidized thioredoxin  (cytosol)
   Genes: YP_806688.1 and YP_806689.1

40. Cytidylate kinase (dCMP), EC 2.7.4.25
   ATP + DCMP ⇌ ADP + DCDP  (cytosol)
   Genes: YP_806598.1

41. Nucleoside-diphosphate kinase (ATP:dCDP), EC 2.7.4.6
   ATP + DCDP ⇌ ADP + DCTP  (cytosol)
   Genes: YP_806026.1

42. Ribonucleoside triphosphate reductase  CTP, EC 1.17.4.2
   CTP + Reduced thioredoxin → DCTP + H2O + Oxidized thioredoxin  (cytosol)
   Genes: YP_805437.1

43. Deoxyadenylate kinase, EC 2.7.4.3
   ATP + DAMP ⇌ ADP + DADP  (cytosol)
   Genes: YP_806604.1 or YP_807660.1

44. Nucleoside-diphosphate kinase (ATP:dADP), EC 2.7.4.6
   ATP + DADP ⇌ ADP + DATP  (cytosol)
   Genes: YP_806026.1

45. Deoxyguanylate kinase (dGMP:ATP), EC 2.7.4.8
   ATP + DGMP ⇌ ADP + DGDP  (cytosol)
   Genes: YP_806845.1 or YP_807224.1

46. Nucleoside-diphosphate kinase (ATP:dGDP), EC 2.7.4.6
   ATP + DGDP ⇌ ADP + DGTP  (cytosol)
   Genes: YP_806026.1

47. Nucleoside-diphosphate kinase (ATP:GDP), EC 2.7.4.6
   ATP + GDP ⇌ ADP + GTP  (cytosol)
   Genes: YP_806026.1

48. Nucleoside-diphosphate kinase (ATP:UDP), EC 2.7.4.6
   ATP + UDP ⇌ ADP + UTP  (cytosol)
   Genes: YP_806026.1

49. Ribonucleoside triphosphate reductase  UTP, EC 1.17.4.2
   Reduced thioredoxin + UTP → DUTP + H2O + Oxidized thioredoxin  (cytosol)
   Genes: YP_805437.1

50. DUTP diphosphatase, EC 3.6.1.23
   DUTP + H2O → DUMP + H+ + Diphosphate  (cytosol)
   Genes: YP_807511.1

51. 5'-nucleotidase (dUMP), EC 3.1.3.89
   DUMP + H2O → Deoxyuridine + Phosphate  (cytosol)
   Genes: YP_806089.1 or YP_806580.1

52. Thymidylate synthase, EC 2.1.1.45
   DUMP + 5,10-Methylenetetrahydrofolate → 7,8-Dihydrofolate + DTMP  (cytosol)
   Genes: YP_806607.1

53. DTMP kinase, EC 2.7.4.9
   ATP + DTMP ⇌ ADP + DTDP  (cytosol)
   Genes: YP_807445.1

54. Nucleoside-diphosphate kinase (ATP:dTDP), EC 2.7.4.6
   ATP + DTDP ⇌ ADP + DTTP  (cytosol)
   Genes: YP_806026.1

55. 5'-nucleotidase (dTMP), EC 3.1.3.89
   DTMP + H2O → Phosphate + Thymidine  (cytosol)
   Genes: YP_806089.1 or YP_806580.1

56. Uridylate kinase (dUMP), EC 2.7.4.9
   ATP + DUMP ⇌ ADP + DUDP  (cytosol)
   Genes: YP_806598.1 or YP_806800.1 or YP_807445.1

57. Nucleoside-diphosphate kinase (ATP:dUDP), EC 2.7.4.6
   ATP + DUDP ⇌ ADP + DUTP  (cytosol)
   Genes: YP_806026.1

58. Nicotinate-nucleotide adenylyltransferase, EC 2.7.7.18
   ATP + H+ + Nicotinate D-ribonucleotide ⇌ Deamino-NAD+ + Diphosphate  (cytosol)
   Genes: YP_806903.1

59. 5'-nucleotidase (dCMP), EC 3.1.3.89
   DCMP + H2O → Deoxycytidine + Phosphate  (cytosol)
   Genes: YP_806580.1

60. Deoxycytidine deaminase, EC 3.5.4.5
   Deoxycytidine + H+ + H2O → Deoxyuridine + Ammonium  (cytosol)
   Genes: YP_806733.1

61. 5'-nucleotidase (CMP), EC 3.1.3.91
   CMP + H2O → Cytidine + Phosphate  (cytosol)
   Genes: YP_806580.1

62. Cytidine deaminase, EC 3.5.4.5
   Cytidine + H+ + H2O → Ammonium + Uridine  (cytosol)
   Genes: YP_806733.1

63. ATP:cytidine 5'-phosphotransferase, EC 2.7.1.48
   ATP + Cytidine → ADP + CMP + H+  (cytosol)
   Genes: YP_806884.1

64. Cytidine kinase (GTP), EC 2.7.1.48
   Cytidine + GTP → CMP + GDP + H+  (cytosol)
   Genes: YP_806884.1

65. 5'-nucleotidase (dAMP), EC 3.1.3.89
   DAMP + H2O → Deoxyadenosine + Phosphate  (cytosol)
   Genes: YP_806580.1

66. Deoxyadenosine deaminase, EC 3.5.4.4
   Deoxyadenosine + H+ + H2O → Deoxyinosine + Ammonium  (cytosol)
   Genes: YP_807396.1

67. 5'-nucleotidase (AMP), EC 3.1.3.5
   AMP + H2O → Adenosine + Phosphate  (cytosol)
   Genes: YP_806580.1

68. Adenosine deaminase, EC 3.5.4.4
   Adenosine + H+ + H2O → Inosine + Ammonium  (cytosol)
   Genes: YP_807396.1

69. Adenosine kinase, EC 2.7.1.74
   Adenosine + ATP → ADP + AMP + H+  (cytosol)
   Genes: YP_806433.1 or YP_807660.1

70. 5'-nucleotidase (dGMP), EC 3.1.3.89
   DGMP + H2O → Deoxyguanosine + Phosphate  (cytosol)
   Genes: YP_806580.1

71. Nucleoside-triphosphatase (ITP), EC 3.6.1.5
   H2O + ITP → H+ + IDP + Phosphate  (cytosol)
   Genes: YP_806837.1

72. Nucleoside-triphosphatase (GTP), EC 3.6.5.6
   GTP + H2O → GDP + H+ + Phosphate  (cytosol)
   Genes: YP_806837.1

73. Ribonucleoside-diphosphate reductase (GDP), EC 1.17.4.1
   GDP + Reduced thioredoxin → DGDP + H2O + Oxidized thioredoxin  (cytosol)
   Genes: YP_806688.1 and YP_806689.1

74. Ribonucleoside triphosphate reductase  ATP, EC 1.17.4.2
   ATP + Reduced thioredoxin → DATP + H2O + Oxidized thioredoxin  (cytosol)
   Genes: YP_805437.1

75. Ribonucleoside triphosphate reductase  GTP, EC 1.17.4.2
   GTP + Reduced thioredoxin → DGTP + H2O + Oxidized thioredoxin  (cytosol)
   Genes: YP_805437.1